# Cardiolipin Biosynthesis CL(11:0/i-12:0/i-15:0/19:0) (SMP0187020)

Organism: Homo sapiens
Category: Metabolite Pathway / Metabolic

## Description
Cardiolipin (CL) is an important component of the inner mitochondrial membrane where it constitutes about 20% of the total lipid composition. It is essential for the optimal function of numerous enzymes that are involved in mitochondrial energy metabolism (Wikipedia). Cardiolipin biosynthesis occurs mainly in the mitochondria, but there also exists an alternative synthesis route for CDP-diacylglycerol that takes place in the endoplasmic reticulum. This second route may supplement this pathway. All membrane-localized enzymes are coloured dark green in the image. First, dihydroxyacetone phosphate (or glycerone phosphate) from glycolysis is used by the cytosolic enzyme glycerol-3-phosphate dehydrogenase [NAD(+)] to synthesize sn-glycerol 3-phosphate. Second, the mitochondrial outer membrane enzyme glycerol-3-phosphate acyltransferase esterifies an acyl-group to the sn-1 position of sn-glycerol 3-phosphate to form 1-acyl-sn-glycerol 3-phosphate (lysophosphatidic acid or LPA). Third, the enzyme 1-acyl-sn-glycerol-3-phosphate acyltransferase converts LPA into phosphatidic acid (PA or 1,2-diacyl-sn-glycerol 3-phosphate) by esterifying an acyl-group to the sn-2 position of the glycerol backbone. PA is then transferred to the inner mitochondrial membrane to continue cardiolipin synthesis. Fourth, magnesium-dependent phosphatidate cytidylyltransferase catalyzes the conversion of PA into CDP-diacylglycerol. Fifth, CDP-diacylglycerol--glycerol-3-phosphate 3-phosphatidyltransferase synthesizes phosphatidylglycerophosphate (PGP). Sixth, phosphatidylglycerophosphatase and protein-tyrosine phosphatase dephosphorylates PGP to form phosphatidylglycerol (PG). Last, cardiolipin synthase catalyzes the synthesis of cardiolipin by transferring a phosphatidyl group from a second CDP-diacylglycerol to PG. It requires a divalent metal cation cofactor.

## Reactions among these elements
1. Dihydroxyacetone phosphate + NADH => Glycerol 3-phosphate + NAD; catalysed by Glycerol-3-phosphate dehydrogenase [NAD(+)], cytoplasmic (GPD1)

## Proteins
Glycerol-3-phosphate dehydrogenase [NAD(+)], cytoplasmic (GPD1, P21695); 1-Acyl-sn-glycerol-3-phosphate acyltransferase epsilon (AGPAT5, Q9NUQ2); Phosphatidate cytidylyltransferase 2 (CDS2, O95674); CDP-diacylglycerol--glycerol-3-phosphate 3-phosphatidyltransferase, mitochondrial (PGS1, Q32NB8); Phosphatidylglycerophosphatase and protein-tyrosine phosphatase 1 (PTPMT1, Q8WUK0); Cardiolipin synthase (CRLS1, Q9UJA2); Glycerol-3-phosphate acyltransferase

## Genes in the diagram
GPAM

## Metabolites
Coenzyme A; Cytidine monophosphate; Cytidine triphosphate; Dihydroxyacetone phosphate; Glycerol 3-phosphate; Hydrogen Ion; Isododecanoyl-CoA; NAD; NADH; PG(16:0/16:0); Phosphate; Pyrophosphate; Undecanoyl-CoA; Water

## References
PMID 16678169, PMID 21173190, PMID 22409430, PMID 16460752, PMID 24549054, PMID 7772607, PMID 14702039, PMID 17974005